One subsystem of SF_539_Zielinski_2017_core (PhysiCelldFBA/dfba_sbml_models), a genome-scale metabolic model of Homo sapiens: 6 reactions and 7 genes.
The model file names no subsystems; reactions are grouped by the subsystem or pathway that their identifiers have in BiGG, VMH, KEGG or MetaCyc, so a group may be only a fragment of its pathway.

reaction | equation | compartment | EC | gene rule | PMID
Hydroxymethylglutaryl CoA reductase (ir) | 2 H+ + Hydroxymethylglutaryl-CoA + 2 NADPH → CoA + (R)-Mevalonate + 2 NADP+ | peroxisome | 1.1.1.34 | HMGCR | -
mevalonate kinase (atp) | ATP + (R)-Mevalonate → (R)-5-Phosphomevalonate + ADP + H+ | peroxisome | 2.7.1.36 | MVK | -
phosphomevalonate kinase | (R)-5-Phosphomevalonate + ATP → (R)-5-Diphosphomevalonate + ADP | peroxisome | 2.7.4.2 | PMVK | -
diphosphomevalonate decarboxylase | (R)-5-Diphosphomevalonate + ATP → ADP + CO2 + Isopentenyl diphosphate + Phosphate | peroxisome | 4.1.1.33 | MVD | -
isopentenyl-diphosphate D-isomerase | Isopentenyl diphosphate ⇌ Dimethylallyl diphosphate | peroxisome | 5.3.3.2 | IDI1 or IDI2 | -
lanosterol synthase | (S)-Squalene-2,3-epoxide → Lanosterol | endoplasmic reticulum | 5.4.99.7 | LSS | -

Genes: MVD, HMGCR, IDI1, IDI2, LSS, MVK, PMVK

Subsystem: Steroid biosynthesis